One subsystem of Path2Models BMID000000142757, a genome-scale metabolic model of Rickettsia prowazekii str. NMRC Madrid E: 22 reactions and 25 genes.
The model assigns no subsystems; reactions are grouped by the KEGG pathway of their KEGG reaction, so a group may be only a fragment of its pathway. Arrows are two-way because the pipeline did not curate directions.

1. 10-Formyltetrahydrofolate:L-methionyl-tRNA N-formyltransferase, EC 2.1.2.9
   (6S)-5,6,7,8-tetrahydrofolate + N-formylmethionyl-tRNA(fMet) <=> 10-formyltetrahydrofolate(2-) + Met-tRNA(Met)  (intracellular)
   Genes: H374_8830

2. L-Methionine:tRNAMet ligase (AMP-forming), EC 6.1.1.10
   H(+) + diphosphate(3-) + AMP + Met-tRNA(Met) <=> ATP + L-methionine zwitterion + tRNA(Met)  (intracellular)
   Genes: H374_3710

3. L-Cysteine:tRNA(Cys) ligase (AMP-forming), EC 6.1.1.16
   H(+) + ATP + L-cysteine zwitterion + tRNA(Cys) <=> diphosphate(3-) + AMP + L-cysteinyl-tRNA(Cys)  (intracellular)
   Genes: H374_720

4. L-glutamate:tRNA(Glu) ligase (AMP-forming), EC 6.1.1.17, 6.1.1.24
   ATP + L-glutamate + tRNA(Glu) <=> diphosphate(3-) + AMP + L-glutamyl-tRNA(Glu)  (intracellular)
   Genes: H374_4320 or H374_7520

5. Glu-tRNA(Gln):L-glutamine amido-ligase(ADP-forming), EC 6.3.5.7
   H2O + ATP + L-glutamine zwitterion + L-glutamyl-tRNA(Glu) <=> 2 H(+) + ADP + L-glutamate + Gln-tRNA(Gln) + phosphate  (intracellular)
   Genes: H374_10 or H374_20 or H374_30

6. Asp-tRNA(Asn):L-glutamine amido-ligase (ADP-forming), EC 6.3.5.6
   H2O + ATP + L-glutamine zwitterion + L-aspartyl-tRNA(Asn) <=> 2 H(+) + ADP + L-glutamate + Asn-tRNA(Asn) + phosphate  (intracellular)
   Genes: H374_10 or H374_20 or H374_30

7. L-Isoleucine:tRNA(Ile) ligase (AMP-forming), EC 6.1.1.5
   H(+) + diphosphate(3-) + AMP + L-isoleucyl-tRNA(Ile) <=> L-isoleucine zwitterion + ATP + tRNA(Ile)  (intracellular)
   Genes: H374_4390

8. L-Histidine:tRNA(His) ligase (AMP-forming), EC 6.1.1.21
   H(+) + diphosphate(3-) + AMP + L-histidyl-tRNA(His) <=> L-histidine zwitterion + ATP + tRNA(His)  (intracellular)
   Genes: H374_7720

9. L-Phenylalanine:tRNA(Ala) ligase (AMP-forming), EC 6.1.1.20
   H(+) + diphosphate(3-) + AMP + L-phenylalanyl-tRNA(Phe) <=> ATP + tRNA(Phe) + L-phenylalanine  (intracellular)
   Genes: H374_6530 or H374_6540

10. L-Arginine:tRNA(Arg) ligase (AMP-forming), EC 6.1.1.19
   2 H(+) + diphosphate(3-) + AMP + Arg-tRNA(Arg) <=> ATP + L-argininium(1+) + tRNA(Arg)  (intracellular)
   Genes: H374_910

11. glycine:tRNA(Gly) ligase (AMP-forming), EC 6.1.1.14
   H(+) + diphosphate(3-) + AMP + glycyl-tRNA(Gly) <=> glycine + ATP + tRNA(Gly)  (intracellular)
   Genes: H374_1910 or H374_1920

12. L-Aspartate:tRNA(Asp) ligase (AMP-forming), EC 6.1.1.12, 6.1.1.23
   ATP + L-aspartate(1-) + tRNA(Asp) <=> diphosphate(3-) + AMP + L-aspartyl-tRNA(Asn)  (intracellular)
   Genes: H374_110

13. L-Serine:tRNA(Ser) ligase (AMP-forming), EC 6.1.1.11
   H(+) + diphosphate(3-) + AMP + L-seryl-tRNA(Ser) <=> ATP + L-serine + tRNA(Ser)  (intracellular)
   Genes: H374_2630

14. L-serine:tRNASec ligase (AMP-forming), EC 6.1.1.11
   H(+) + ATP + L-serine + tRNA(Sec) <=> diphosphate(3-) + AMP + L-seryl-tRNA(Sec)  (intracellular)
   Genes: H374_2630

15. L-Valine:tRNAVal ligase (AMP-forming), EC 6.1.1.9
   H(+) + diphosphate(3-) + AMP + L-valyl-tRNA(Val) <=> L-valine zwitterion + ATP + tRNA(Val)  (intracellular)
   Genes: H374_3670

16. L-Alanine:tRNA(Ala) ligase (AMP-forming), EC 6.1.1.7
   H(+) + diphosphate(3-) + AMP + Ala-tRNA(Ala) <=> ATP + L-alanine zwitterion + tRNA(Ala)  (intracellular)
   Genes: H374_1850

17. L-Lysine:tRNALys ligase (AMP-forming), EC 6.1.1.6
   H(+) + ATP + L-lysinium(1+) + MNXM95609 <=> diphosphate(3-) + AMP + L-lysyl-tRNA(Lys)  (intracellular)
   Genes: H374_7030

18. L-Leucine:tRNA(Leu) ligase (AMP-forming), EC 6.1.1.4
   H(+) + diphosphate(3-) + AMP + Leu-tRNA(Leu) <=> L-leucine zwitterion + ATP + tRNA(Leu)  (intracellular)
   Genes: H374_6500

19. L-Threonine:tRNA(Thr) ligase (AMP-forming), EC 6.1.1.3
   H(+) + diphosphate(3-) + AMP + L-threonyl-tRNA(Thr) <=> L-threonine zwitterion + ATP + tRNA(Thr)  (intracellular)
   Genes: H374_8710

20. L-Tryptophan -tRNA(Trp) ligase (AMP-forming), EC 6.1.1.2
   H(+) + diphosphate(3-) + AMP + L-tryptophyl-tRNA(Trp) <=> ATP + tRNA(Trp) + L-tryptophan zwitterion  (intracellular)
   Genes: H374_6000

21. L-Tyrosine:tRNA(Tyr) ligase (AMP-forming), EC 6.1.1.1
   H(+) + diphosphate(3-) + AMP + L-tyrosyl-tRNA(Tyr) <=> ATP + L-tyrosine zwitterion + tRNA(Tyr)  (intracellular)
   Genes: H374_5090

22. L-proline:tRNA(Pro) ligase (AMP-forming), EC 6.1.1.15
   H(+) + diphosphate(3-) + AMP + L-prolyl-tRNA(Pro) <=> L-proline + ATP + tRNA(Pro)  (intracellular)
   Genes: H374_6910

Subsystem: Aminoacyl-tRNA biosynthesis